universe_gramneg (cdanielmachado/carveme): Murein Biosynthesis
Organism: an organism or community that the file does not name
16 reactions.
The model file names no subsystems; reactions are grouped by the subsystem or pathway that their identifiers have in BiGG, VMH, KEGG or MetaCyc, so a group may be only a fragment of its pathway.

1. N-Acetylneuraminate pyruvate-lyase, EC 2.5.1.56
   N-Acetyl-D-mannosamine + H2O + Phosphoenolpyruvate <-> N-Acetylneuraminate + Phosphate  (cytosol)

2. Murein polymerizing transglycosylase
   2 Undecaprenyl-diphospho-N-acetylmuramoyl-(N-acetylglucosamine)-L-ala-D-glu-meso-2,6-diaminopimeloyl-D-ala-D-ala [cytosol] -> 2 H+ [cytosol] + Two linked disacharide pentapeptide murein units (uncrosslinked, middle of chain) [periplasm] + 2 Undecaprenyl diphosphate [cytosol]

3. Murein crosslinking transpeptidase 1A:(A2pm->D-ala) (periplasm)
   Two linked disacharide pentapeptide murein units (uncrosslinked, middle of chain) -> D-Alanine + Two disacharide linked murein units, pentapeptide crosslinked tetrapeptide (A2pm->D-ala) (middle of chain)  (periplasm)

4. Murein D,D-carboxypeptidase (murein5px4p) (periplasm), EC 3.4.16.4
   H2O + Two disacharide linked murein units, pentapeptide crosslinked tetrapeptide (A2pm->D-ala) (middle of chain) -> D-Alanine + Two disacharide linked murein units, tetrapeptide corsslinked tetrapeptide (A2pm->D-ala) (middle of chain)  (periplasm)

5. Murein L,D-carboxypeptidase (murein5px4p) (periplasm), EC 3.4.17.13
   H2O + Two disacharide linked murein units, pentapeptide crosslinked tetrapeptide (A2pm->D-ala) (middle of chain) -> D-Alanyl-D-alanine + Two disacharide linked murein units, tripeptide crosslinked tetrapeptide (A2pm->D-ala) (middle of chain)  (periplasm)

6. Murein crosslinking transpeptidase 1B:(A2pm->A2pm) (periplasm)
   Two linked disacharide pentapeptide murein units (uncrosslinked, middle of chain) -> D-Alanyl-D-alanine + Two disacharide linked murein units, pentapeptide corsslinked tripeptide (A2pm->A2pm) (middle of chain)  (periplasm)

7. Murein L,D-carboxypeptidase (murein5px3p) (periplasm), EC 3.4.17.13
   H2O + Two disacharide linked murein units, pentapeptide corsslinked tripeptide (A2pm->A2pm) (middle of chain) -> D-Alanyl-D-alanine + Two disacharide linked murein units, tripeptide crosslinked tripeptide (A2pm->A2pm) (middle of chain)  (periplasm)

8. Murein D,D-carboxypeptidase (murein5p5p) (periplasm), EC 3.4.16.4
   H2O + Two linked disacharide pentapeptide murein units (uncrosslinked, middle of chain) -> D-Alanine + Two linked disacharide pentapeptide and tetrapeptide murein units (uncrosslinked, middle of chain)  (periplasm)

9. Murein D,D-carboxypeptidase (murein5p4p) (periplasm), EC 3.4.16.4
   H2O + Two linked disacharide pentapeptide and tetrapeptide murein units (uncrosslinked, middle of chain) -> D-Alanine + Two linked disacharide tetrapeptide murein units (uncrosslinked, middle of chain)  (periplasm)

10. Murein L,D-carboxypeptidase (murein4p4p) (periplasm), EC 3.4.17.13
   H2O + Two linked disacharide tetrapeptide murein units (uncrosslinked, middle of chain) -> D-Alanine + Two linked disacharide tetrapeptide and tripeptide murein units (uncrosslinked, middle of chain)  (periplasm)

11. Murein L,D-carboxypeptidase (murein4p3p) (periplasm), EC 3.4.17.13
   H2O + Two linked disacharide tetrapeptide and tripeptide murein units (uncrosslinked, middle of chain) -> D-Alanine + Two linked disacharide tripeptide murein units (uncrosslinked, middle of chain)  (periplasm)

12. Murein L,D-carboxypeptidase (murein5p5p) (periplasm), EC 3.4.17.13
   H2O + Two linked disacharide pentapeptide murein units (uncrosslinked, middle of chain) -> D-Alanyl-D-alanine + Two linked disacharide pentapeptide and tripeptide murein units (uncrosslinked, middle of chain)  (periplasm)

13. Murein D,D-carboxypeptidase (murein5p3p) (periplasm), EC 3.4.16.4
   H2O + Two linked disacharide pentapeptide and tripeptide murein units (uncrosslinked, middle of chain) -> D-Alanine + Two linked disacharide tetrapeptide and tripeptide murein units (uncrosslinked, middle of chain)  (periplasm)

14. Murein polymerizing transglycosylase 2 (three linked units)
   Two linked disacharide pentapeptide murein units (uncrosslinked, middle of chain) [periplasm] + Undecaprenyl-diphospho-N-acetylmuramoyl-(N-acetylglucosamine)-L-ala-D-glu-meso-2,6-diaminopimeloyl-D-ala-D-ala [cytosol] -> H+ [cytosol] + Three linked disacharide pentapeptide murein units (uncrosslinked, middle of chain) [periplasm] + Undecaprenyl diphosphate [cytosol]

15. Murein crosslinking transpeptidase 1A:(A2pm->D-ala) (periplasm)
   Three linked disacharide pentapeptide murein units (uncrosslinked, middle of chain) -> 2 D-Alanine + Three disacharide linked murein units (pentapeptide crosslinked tetrapeptide (A2pm->D-ala) tetrapeptide corsslinked tetrapeptide (A2pm->D-ala)) (middle of chain)  (periplasm)

16. Murein D,D-carboxypeptidase (murein5px4px4p) (periplasm), EC 3.4.16.4
   H2O + Three disacharide linked murein units (pentapeptide crosslinked tetrapeptide (A2pm->D-ala) tetrapeptide corsslinked tetrapeptide (A2pm->D-ala)) (middle of chain) -> D-Alanine + Three disacharide linked murein units (tetrapeptide crosslinked tetrapeptide (A2pm->D-ala) & tetrapeptide corsslinked tetrapeptide (A2pm->D-ala)) (middle of chain)  (periplasm)